A KEGG organism pathway
Organism: Lactococcus lactis subsp. lactis KLDS 4.0325 (Prokaryotes > Bacteria > Bacilli > Lactococcus)
Genes are placed on KEGG's reference pathway by orthology. The organism may not use every step.

[Reactions]
  L-Tyrosine <=> 3-(4-Hydroxyphenyl)pyruvate. L-Tyrosine + 2-Oxoglutarate <=> 3-(4-Hydroxyphenyl)pyruvate + L-Glutamate (R00734, EC 2.6.1.9). Catalysed by histidinol-phosphate aminotransferase: P620_06855.
  Prephenate => 3-(4-Hydroxyphenyl)pyruvate. Prephenate + NAD+ <=> 3-(4-Hydroxyphenyl)pyruvate + CO2 + NADH + H+ (R01728, EC 1.3.1.12). Catalysed by prephenate dehydrogenase: P620_09885.

The pathway described above: Novobiocin biosynthesis - Lactococcus lactis subsp. lactis KLDS 4.0325
KEGG pathway lld00401
Class: Metabolism > Biosynthesis of other secondary metabolites
